Pentose and glucuronate interconversions in Mycobacterium massiliense str. GO 06
Subsystem of Path2Models BMID000000142760, a genome-scale metabolic model of Mycobacterium massiliense str. GO 06. It holds 3 reactions and 3 genes.
The model assigns no subsystems; reactions are grouped by the KEGG pathway of their KEGG reaction, so a group may be only a fragment of its pathway. Arrows are two-way because the pipeline did not curate directions.

1. D-Ribulose-5-phosphate 3-epimerase (MNXR4653_i), EC 5.1.3.1
   D-xylulose 5-phosphate(2-) ⇌ D-ribulose 5-phosphate(2-)  (intracellular)
   Genes: MYCMA_1543
   KEGG R01529

2. UTP:alpha-D-glucose-1-phosphate uridylyltransferase (MNXR37123_i), EC 2.7.7.9
   H(+) + diphosphate(3-) + UDP-D-glucose(2-) ⇌ H(+) + UTP (3-) + alpha-D-glucose 1-phosphate(2-)  (intracellular)
   Genes: MYCMA_0581
   KEGG R00289

3. UDP-glucose:NAD+ 6-oxidoreductase (MNXR24865_i), EC 1.1.1.22
   H2O + UDP-D-glucose(2-) + 2 NAD(+) ⇌ 3 H(+) + 2 NADH(2-) + UDP-alpha-D-glucuronate(3-)  (intracellular)
   Genes: MYCMA_2386
   KEGG R00286

Genes: MYCMA_1543, MYCMA_0581, MYCMA_2386